Cardiolipin Biosynthesis CL(14:0/i-18:0/22:0/22:0) (SMP0204031)

Organism: Homo sapiens
Category: Metabolic

Description:
Cardiolipin (CL) is an important component of the inner mitochondrial membrane where it constitutes about 20% of the total lipid composition. It is essential for the optimal function of numerous enzymes that are involved in mitochondrial energy metabolism (Wikipedia). Cardiolipin biosynthesis occurs mainly in the mitochondria, but there also exists an alternative synthesis route for CDP-diacylglycerol that takes place in the endoplasmic reticulum. This second route may supplement this pathway. All membrane-localized enzymes are coloured dark green in the image. First, dihydroxyacetone phosphate (or glycerone phosphate) from glycolysis is used by the cytosolic enzyme glycerol-3-phosphate dehydrogenase [NAD(+)] to synthesize sn-glycerol 3-phosphate. Second, the mitochondrial outer membrane enzyme glycerol-3-phosphate acyltransferase esterifies an acyl-group to the sn-1 position of sn-glycerol 3-phosphate to form 1-acyl-sn-glycerol 3-phosphate (lysophosphatidic acid or LPA). Third, the enzyme 1-acyl-sn-glycerol-3-phosphate acyltransferase converts LPA into phosphatidic acid (PA or 1,2-diacyl-sn-glycerol 3-phosphate) by esterifying an acyl-group to the sn-2 position of the glycerol backbone. PA is then transferred to the inner mitochondrial membrane to continue cardiolipin synthesis. Fourth, magnesium-dependent phosphatidate cytidylyltransferase catalyzes the conversion of PA into CDP-diacylglycerol. Fifth, CDP-diacylglycerol--glycerol-3-phosphate 3-phosphatidyltransferase synthesizes phosphatidylglycerophosphate (PGP). Sixth, phosphatidylglycerophosphatase and protein-tyrosine phosphatase dephosphorylates PGP to form phosphatidylglycerol (PG). Last, cardiolipin synthase catalyzes the synthesis of cardiolipin by transferring a phosphatidyl group from a second CDP-diacylglycerol to PG. It requires a divalent metal cation cofactor.

Reactions among these elements:
1. Dihydroxyacetone phosphate + NADH => Glycerol 3-phosphate + NAD; catalyst: Glycerol-3-phosphate dehydrogenase [NAD(+)], cytoplasmic (GPD1)
2. Tetradecanoyl-CoA  + Glycerol 3-phosphate => Coenzyme A + LysoPA(14:0/0:0); catalyst: Glycerol-3-phosphate acyltransferase (GPAM), glycerol-3-phosphate acyltransferase

Proteins:
Glycerol-3-phosphate dehydrogenase [NAD(+)], cytoplasmic (GPD1, P21695); 1-Acyl-sn-glycerol-3-phosphate acyltransferase epsilon (AGPAT5, Q9NUQ2); Phosphatidate cytidylyltransferase 2 (CDS2, O95674); CDP-diacylglycerol--glycerol-3-phosphate 3-phosphatidyltransferase, mitochondrial (PGS1, Q32NB8); Phosphatidylglycerophosphatase and protein-tyrosine phosphatase 1 (PTPMT1, Q8WUK0); Cardiolipin synthase (CRLS1, Q9UJA2); Glycerol-3-phosphate acyltransferase

Genes in the diagram:
GPAM

Metabolites:
CDP-DG(22:0/22:0); Coenzyme A; Cytidine monophosphate; Cytidine triphosphate; Dihydroxyacetone phosphate; Glycerol 3-phosphate; Hydrogen Ion; Isooctadecanoyl-CoA; LysoPA(14:0/0:0); NAD; NADH; PG(16:0/16:0); Phosphate; Pyrophosphate; Tetradecanoyl-CoA ; Water

References:
PMID 16678169, PMID 21173190, PMID 22409430, PMID 16460752, PMID 24549054, PMID 7772607, PMID 14702039, PMID 17974005